AGORA2 Escherichia coli P0302293 7: Valine, leucine, and isoleucine metabolism
Organism: Escherichia coli P0302293 7
29 reactions and 28 genes.

1. acyl-CoA dehydrogenase (Isobutiryl-CoA), EC 1.3.8.1
   2 isobutyryl-CoA(4-) + O2 -> 2 2-Methylprop-2-enoyl-CoA + 2 H2O  (cytosol)
   Genes: ECP03022937_RS01060

2. dihydroxy-acid dehydratase (2,3-dihydroxy-3-methylbutanoate), EC 4.2.1.9
   (R)-2,3-Dihydroxy-3-methylbutanoate -> 3-methyl-2-oxobutanoate + H2O  (cytosol)
   Genes: 1125643.3.4120.peg

3. 3-methyl-2-oxobutanoate synthase, EC 2.3.3.13, 4.1.3.12
   3-Carboxy-3-hydroxy-4-methylpentanoate + CoA + H+ <-> 3-methyl-2-oxobutanoate + Acetyl-CoA + H2O  (cytosol)
   Genes: 1125643.3.67.peg

4. Valine Transaminase, EC 2.6.1.42, 2.6.1.6
   2-Oxoglutarate + L-valine <-> 3-methyl-2-oxobutanoate + L-glutamate  (cytosol)
   Genes: 1125643.3.4119_18.peg

5. Valine-pyruvate aminotransferase, reversible, EC 2.6.1.66
   Pyruvate + L-valine <-> 3-methyl-2-oxobutanoate + L-alanine  (cytosol)
   Genes: 1125643.3.3906.peg

6. Isoleucine Transaminase, EC 2.6.1.42
   2-Oxoglutarate + L-isoleucine <-> 3-methyl-2-oxopentanoate + L-glutamate  (cytosol)
   Genes: 1125643.3.4119_18.peg

7. 2-oxoisovalerate dehydrogenase (acylating; 3-methyl-2-oxopentanoate), EC 1.2.1.25
   3-methyl-2-oxopentanoate + CoA + NAD+ -> 2-methylbutanoyl-CoA(4-) + CO2 + NADH  (cytosol)

8. (S)-2-methylbutanoyl-CoA:oxygen 2,3-oxidoreductase, EC 1.3.8.1
   2 2-methylbutanoyl-CoA(4-) + O2 -> 2 2-methylcrotonoyl-CoA(4-) + 2 H2O  (cytosol)
   Genes: ECP03022937_RS01060

9. Leucine Transaminase, EC 2.6.1.42, 2.6.1.6, 2.6.1.67
   2-Oxoglutarate + L-leucine <-> 4-methyl-2-oxopentanoate + L-glutamate  (cytosol)
   Genes: 1125643.3.4119_18.peg

10. 2-oxoisovalerate dehydrogenase (acylating; 4-methyl-2-oxopentaoate), EC 1.2.1.25
   4-methyl-2-oxopentanoate + CoA + NAD+ <-> CO2 + Isovaleryl-CoA + NADH  (cytosol)

11. 3 hydroxyisobutyrate dehydrogenase, EC 1.1.1.31
   3-hydroxy-2-methylpropanoate + NAD+ -> 2-methyl-3-oxopropanoate + H+ + NADH  (cytosol)
   Genes: ECP03022937_RS13240 or ECP03022937_RS21470

12. (2R,3S)-3-methylmalate:NAD+ oxidoreductase
   D-erythro-3-Methylmalate + NAD+ -> 2-Oxobutanoate + CO2 + NADH  (cytosol)
   Genes: 1125643.3.66.peg

13. (S)-2-Aceto-2-hydroxybutanoate pyruvate-lyase (carboxylating), EC 2.2.1.6
   2-Oxobutanoate + Hydroxy ethyl Thiamin diphosphate <-> (S)-2-Aceto-2-hydroxybutanoate + Thiamine diphosphate  (cytosol)
   Genes: 1125643.3.4023_7.peg or 1125643.3.4024_6.peg or 1125643.3.4117_6.peg or 1125643.3.4118_7.peg or 1125643.3.72_6.peg or 1125643.3.73_7.peg

14. (S)-2-Aceto-2-hydroxybutanoate isomerase, EC 1.1.1.86, 5.4.99.3
   (S)-2-Aceto-2-hydroxybutanoate <-> (R)-3-Hydroxy-3-methyl-2-oxopentanoate  (cytosol)
   Genes: ECP03022937_RS21090

15. (R)-2,3-Dihydroxy-3-methylpentanoate:NADP+ oxidoreductase, EC 1.1.1.86
   (R)-2,3-Dihydroxy-3-methylpentanoate + NADP+ <-> (R)-3-Hydroxy-3-methyl-2-oxopentanoate + H+ + NADPH  (cytosol)
   Genes: ECP03022937_RS21090

16. ketol-acid reductoisomerase (2-Acetolactate), EC 1.1.1.86
   (S)-2-Aceto-2-hydroxybutanoate + H+ + NADPH <-> (R)-2,3-Dihydroxy-3-methylpentanoate + NADP+  (cytosol)
   Genes: 1125643.3.4123.peg

17. Dihydroxy-acid dehydratase (2,3-dihydroxy-3-methylpentanoate), EC 4.2.1.9
   (R)-2,3-Dihydroxy-3-methylpentanoate -> 3-methyl-2-oxopentanoate + H2O  (cytosol)
   Genes: 1125643.3.4120.peg

18. pyruvatethiamin diphosphate acetaldehydetransferase, EC 2.2.1.6
   H+ + Pyruvate + Thiamine diphosphate -> CO2 + Hydroxy ethyl Thiamin diphosphate  (cytosol)
   Genes: ((ECP03022937_RS00370 or ECP03022937_RS21055 or ECP03022937_RS20535) and (ECP03022937_RS00365 or ECP03022937_RS21050 or ECP03022937_RS20540)) or ECP03022937_RS00550

19. 2-Acetolactate pyruvate-lyase (carboxylating), EC 2.2.1.6
   (S)-2-Acetolactate + Thiamine diphosphate <-> Hydroxy ethyl Thiamin diphosphate + Pyruvate  (cytosol)
   Genes: 1125643.3.4023_7.peg or 1125643.3.4024_6.peg or 1125643.3.4117_6.peg or 1125643.3.4118_7.peg or 1125643.3.72_6.peg or 1125643.3.73_7.peg

20. Lipoamide synthase, EC 1.2.4.1
   S-Acetyldihydrolipoamide + Thiamine diphosphate -> Hydroxy ethyl Thiamin diphosphate + lipoamide  (cytosol)
   Genes: ECP03022937_RS00550

21. 3-isopropylmalate dehydrogenase (EC 1.1.1.85)
   3-Carboxy-2-hydroxy-4-methylpentanoate + NAD+ <-> 3-Carboxy-4-methyl-2-oxopentanoate + H+ + NADH  (cytosol)
   Genes: 1125643.3.66.peg

22. 2-Oxo-4-methyl-3-carboxypentanoate decarboxylation, EC 1.1.1.85
   3-Carboxy-4-methyl-2-oxopentanoate + H+ -> 4-methyl-2-oxopentanoate + CO2  (cytosol)

23. 3-isopropylmalate dehydratase, EC 4.2.1.33
   3-Carboxy-2-hydroxy-4-methylpentanoate <-> 2-Isopropylmaleate + H2O  (cytosol)
   Genes: 1125643.3.64_16.peg or 1125643.3.65_15.peg

24. 2-isopropylmalate hydratase, EC 4.2.1.33
   2-Isopropylmaleate + H2O <-> 3-Carboxy-3-hydroxy-4-methylpentanoate  (cytosol)
   Genes: 1125643.3.64_16.peg or 1125643.3.65_15.peg

25. ketol-acid reductoisomerase (2,3-dihydroxy-3-methylbutanoate), EC 1.1.1.86
   (R)-2,3-Dihydroxy-3-methylbutanoate + NADP+ <-> (S)-2-Acetolactate + H+ + NADPH  (cytosol)
   Genes: 1125643.3.4123.peg

26. (S)-2-Acetolactate isomerase, EC 5.4.99.3, 1.1.1.86
   (S)-2-Acetolactate <-> 2-Oxo-3-hydroxyisovalerate  (cytosol)
   Genes: 1125643.3.4123.peg

27. ketol-acid reductoisomerase (2,3-dihydroxy-3-methylbutanoate), EC 1.1.1.86
   (R)-2,3-Dihydroxy-3-methylbutanoate + NADP+ <-> 2-Oxo-3-hydroxyisovalerate + H+ + NADPH  (cytosol)
   Genes: 1125643.3.4123.peg

28. 2-Methylacetyl-CoA thiolase, EC 2.3.1.16
   2-methylacetoacetyl-CoA(4-) + CoA -> Acetyl-CoA + Propanoyl-CoA  (cytosol)
   Genes: ECP03022937_RS13245 or ECP03022937_RS21465

29. Methylmalonyl Coenzyme A Decarboxylase, EC 4.1.1.9
   H+ + (S)-methylmalonyl-CoA(5-) -> CO2 + Propanoyl-CoA  (cytosol)
   Genes: ECP03022937_RS16395